# Cysteine and methionine metabolism - Psychrobacter sp. PAMC27889
KEGG pathway psyp00270
Organism: Psychrobacter sp. PAMC27889 (Prokaryotes > Bacteria > other Gammaproteobacteria > Psychrobacter)
Projected from a reference pathway through KEGG orthologs, so not all of it need apply to this organism.
Only part of this genome's gene assignments is listed here.
Class: Metabolism > Amino acid metabolism

[Methionine biosynthesis, aspartate => homoserine => methionine (module M00017, partly present)]
1. L-Aspartate => 4-Phospho-L-aspartate. ATP + L-Aspartate <=> ADP + 4-Phospho-L-aspartate (R00480, EC 2.7.2.4). Catalysed by aspartate kinase: E5677_09005.
2. 4-Phospho-L-aspartate => L-Aspartate 4-semialdehyde. L-Aspartate 4-semialdehyde + Orthophosphate + NADP+ <=> 4-Phospho-L-aspartate + NADPH + H+ (R02291, EC 1.2.1.11). Catalysed by aspartate-semialdehyde dehydrogenase: asd (E5677_09315).
3. L-Aspartate 4-semialdehyde <=> L-Homoserine. L-Homoserine + NAD+ <=> L-Aspartate 4-semialdehyde + NADH + H+ (R01773, EC 1.1.1.3). Catalysed by homoserine dehydrogenase: E5677_11820. Alternatively: L-Homoserine + NADP+ <=> L-Aspartate 4-semialdehyde + NADPH + H+ (R01775, EC 1.1.1.3). Catalysed by homoserine dehydrogenase: E5677_11820.
4. L-Homoserine <=> O-Succinyl-L-homoserine. Succinyl-CoA + L-Homoserine <=> CoA + O-Succinyl-L-homoserine (R01777, EC 2.3.1.46). Catalysed by homoserine O-acetyltransferase/O-succinyltransferase: E5677_11085.
5. O-Succinyl-L-homoserine => L-Cystathionine. Reaction R03260.
6. From the product of step 3: L-Homoserine => O-Phospho-L-homoserine. Reaction R01771.
7. O-Phospho-L-homoserine => L-Cystathionine. Reaction R13363.
8. L-Cystathionine => L-Homocysteine. L-Cystathionine + H2O <=> L-Homocysteine + Ammonia + Pyruvate (R01286, EC 4.4.1.13). Catalysed by cysteine-S-conjugate beta-lyase: E5677_13405.
9. L-Homocysteine => L-Methionine. 5-Methyltetrahydrofolate + L-Homocysteine <=> Tetrahydrofolate + L-Methionine (R00946, EC 2.1.1.13). Catalysed by 5-methyltetrahydrofolate--homocysteine methyltransferase: metH (E5677_10840). Alternatively: 5-Methyltetrahydropteroyltri-L-glutamate + L-Homocysteine <=> Tetrahydropteroyltri-L-glutamate + L-Methionine (R04405, EC 2.1.1.14). Catalysed by 5-methyltetrahydropteroyltriglutamate--homocysteine methyltransferase: E5677_00155.

[Methionine degradation (module M00035, partly present)]
1. L-Methionine => S-Adenosyl-L-methionine. Orthophosphate + Diphosphate + S-Adenosyl-L-methionine <=> ATP + L-Methionine + H2O (R00177, EC 2.5.1.6). Catalysed by S-adenosylmethionine synthetase: E5677_04780.
2. S-Adenosyl-L-methionine => S-Adenosyl-L-homocysteine. S-Adenosyl-L-methionine + DNA cytosine <=> S-Adenosyl-L-homocysteine + 5-Methylcytosine in DNA (R04858, EC 2.1.1.37). Catalysed by DNA (cytosine-5)-methyltransferase 1: E5677_00355.
3. S-Adenosyl-L-homocysteine => L-Homocysteine. S-Adenosyl-L-homocysteine + H2O <=> Adenosine + L-Homocysteine (R00192, EC 3.13.2.1). Catalysed by adenosylhomocysteinase: E5677_06155.
4. L-Serine + L-Homocysteine => L-Cystathionine. Reaction R01290.

[Further reactions]
- 5'-Methylthioadenosine => S-Methyl-5-thio-D-ribose 1-phosphate. 5'-Methylthioadenosine + Orthophosphate <=> Adenine + S-Methyl-5-thio-D-ribose 1-phosphate (R01402, EC 2.4.2.28). Catalysed by purine-nucleoside/S-methyl-5'-thioadenosine phosphorylase / adenosine deaminase: E5677_07940.
- 4-Methylthio-2-oxobutanoic acid => L-Methionine. 4-Methylthio-2-oxobutanoic acid + L-Glutamate <=> L-Methionine + 2-Oxoglutarate (R07396, EC 2.6.1.57). Catalysed by aromatic-amino-acid transaminase: E5677_07400.
- L-Serine <=> O-Acetyl-L-serine. L-Serine + Acetyl-CoA <=> O-Acetyl-L-serine + CoA (R00586, EC 2.3.1.30). Catalysed by serine O-acetyltransferase: cysE (E5677_07510).
- Methanethiol => L-Methionine. O-Acetyl-L-homoserine + Methanethiol <=> L-Methionine + Acetate (R00651, EC 2.5.1.49). Catalysed by O-acetylhomoserine (thiol)-lyase: E5677_01175.
- 5'-Methylthioadenosine => 5'-S-Methyl-5'-thioinosine. 5'-Methylthioadenosine + H2O <=> 5'-S-Methyl-5'-thioinosine + Ammonia (R09660, EC 3.5.4.31). Catalysed by 5-methylthioadenosine/S-adenosylhomocysteine deaminase: E5677_06090.
- S-Inosyl-L-homocysteine => S-Adenosyl-L-homocysteine. S-Adenosyl-L-homocysteine + H2O <=> S-Inosyl-L-homocysteine + Ammonia (R00193, EC 3.5.4.28). Catalysed by 5-methylthioadenosine/S-adenosylhomocysteine deaminase: E5677_06090.
- L-Homoserine => O-Acetyl-L-homoserine. Acetyl-CoA + L-Homoserine <=> CoA + O-Acetyl-L-homoserine (R01776, EC 2.3.1.31). Catalysed by homoserine O-acetyltransferase/O-succinyltransferase: E5677_11085.
- O-Acetyl-L-homoserine => L-Homocysteine. O-Acetyl-L-homoserine + Hydrogen sulfide <=> L-Homocysteine + Acetate (R01287, EC 2.5.1.49). Catalysed by O-acetylhomoserine (thiol)-lyase: E5677_01175.
- O-Acetyl-L-homoserine => L-Homocysteine. O-Acetyl-L-homoserine + Thiosulfate + Thioredoxin + H+ <=> L-Homocysteine + Sulfite + Thioredoxin disulfide + Acetate (R02026). Catalysed by O-acetylhomoserine (thiol)-lyase: E5677_01175.
- 2-Oxobutanoate <=> (S)-2-Aminobutanoate. (S)-2-Aminobutanoate + 2-Oxoglutarate <=> 2-Oxobutanoate + L-Glutamate (R10991, EC 2.6.1.42). Catalysed by branched-chain amino acid aminotransferase: E5677_07715.
- (S)-2-Aminobutanoate => gamma-L-Glutamyl-L-2-aminobutyrate. ATP + L-Glutamate + (S)-2-Aminobutanoate <=> ADP + Orthophosphate + gamma-L-Glutamyl-L-2-aminobutyrate (R10993, EC 6.3.2.2). Catalysed by glutamate---cysteine ligase: E5677_13205.
- L-Cysteine <=> Pyruvate. L-Cysteine + H2O <=> Hydrogen sulfide + Pyruvate + Ammonia (R00782, EC 4.4.1.13). Catalysed by cysteine-S-conjugate beta-lyase: E5677_13405.
- 3-Sulfino-L-alanine => 3-Sulfinylpyruvate. 3-Sulfino-L-alanine + 2-Oxoglutarate <=> 3-Sulfinylpyruvate + L-Glutamate (R02619, EC 2.6.1.1). Catalysed by aspartate aminotransferase: E5677_03970; aspartate aminotransferase: E5677_10265.
- L-Cysteine <=> Mercaptopyruvate. L-Cysteine + 2-Oxoglutarate <=> Mercaptopyruvate + Glutamate (R00896, EC 2.6.1.1). Catalysed by aspartate aminotransferase: E5677_03970; aspartate aminotransferase: E5677_10265.
- L-Cysteate <=> 3-Sulfopyruvate. L-Cysteate + 2-Oxoglutarate <=> 3-Sulfopyruvate + L-Glutamate (R02433, EC 2.6.1.1). Catalysed by aspartate aminotransferase: E5677_03970; aspartate aminotransferase: E5677_10265.
- L-Cysteine <=> D-Cysteine (R00903, EC 5.1.1.10). Catalysed by amino-acid racemase: E5677_13305.
- L-Cystine => Thiocysteine. L-Cystine + H2O <=> Pyruvate + Ammonia + Thiocysteine (R02408, EC 4.4.1.13). Catalysed by cysteine-S-conjugate beta-lyase: E5677_13405.
- L-Serine => Dehydroalanine. L-Serine <=> Dehydroalanine + H2O (R00590, EC 4.3.1.17). Catalysed by L-serine dehydratase: E5677_07585.
- O-Phospho-L-serine <=> 3-Phosphonooxypyruvate. O-Phospho-L-serine + 2-Oxoglutarate <=> 3-Phosphonooxypyruvate + L-Glutamate (R04173, EC 2.6.1.52). Catalysed by phosphoserine aminotransferase: serC (E5677_06230).
- 3-Phosphonooxypyruvate <=> 3-Phospho-D-glycerate. 3-Phospho-D-glycerate + NAD+ <=> 3-Phosphonooxypyruvate + NADH + H+ (R01513, EC 1.1.1.95). Catalysed by D-3-phosphoglycerate dehydrogenase / 2-oxoglutarate reductase: serA (E5677_11110).
- O-Acetyl-L-serine => S-Sulfo-L-cysteine. O-Acetyl-L-serine + Thiosulfate <=> S-Sulfo-L-cysteine + Acetate (R03132, EC 2.5.1.144). Catalysed by S-sulfo-L-cysteine synthase (O-acetyl-L-serine-dependent): cysM (E5677_11245).
- (2R)-3-Sulfolactate <=> 3-Sulfopyruvate. (2R)-3-Sulfolactate + NAD+ <=> 3-Sulfopyruvate + NADH + H+ (R07136, EC 1.1.1.37). Catalysed by malate dehydrogenase: E5677_02080.
